One subsystem of Path2Models BMID000000140752, a genome-scale metabolic model of Streptococcus infantarius (strain CJ18): 6 reactions and 6 genes.
The model assigns no subsystems; reactions are grouped by the KEGG pathway of their KEGG reaction, so a group may be only a fragment of its pathway. Arrows are two-way because the pipeline did not curate directions.

- H2O + R-S-Cysteinylglycine <=> S-alkyl-L-cysteine + glycine in the intracellular. R04951 (EC 3.4.11.1, 3.4.11.2, 3.4.11.23, 3.4.13.-), encoded by Sinf_0984.
- H2O + L-cysteinylglycine <=> glycine + L-cysteine zwitterion in the intracellular. L-cysteinylglycine dipeptidase (EC 3.4.11.1, 3.4.11.2, 3.4.11.23, 3.4.13.-, 3.4.13.18, 3.4.13.3), encoded by Sinf_0984.
- H(+) + L-gamma-glutamyl-L-cysteinate(1-) + ADP + phosphate <=> ATP + L-cysteine zwitterion + L-glutamate in the intracellular. L-glutamate:L-cysteine gamma-ligase (ADP-forming) (EC 6.3.2.2), encoded by Sinf_1855.
- CO(2) + 2-oxoglutarate + NADPH <=> NADP(+) + isocitrate(3-) in the intracellular. Isocitrate:NADP+ oxidoreductase (decarboxylating) (EC 1.1.1.42), encoded by Sinf_0582.
- H(+) + glutathione disulfide(2-) + NADPH <=> NADP(+) + 2 glutathione in the intracellular. glutathione:NADP+ oxidoreductase (EC 1.6.4.2, 1.8.1.7), encoded by Sinf_0992 or Sinf_1431.
- hydrogen peroxide + 2 glutathione <=> glutathione disulfide(2-) + 2 H2O in the intracellular. glutathione:hydrogen-peroxide oxidoreductase (EC 1.11.1.9), encoded by Sinf_1336.

Subsystem: Glutathione metabolism